Aminosugar metabolism in Salmonella enterica subsp enterica serovar Paratyphi A str ATCC 9150
Subsystem of AGORA2 Salmonella enterica subsp enterica serovar Paratyphi A str ATCC 9150, a genome-scale metabolic model of Salmonella enterica subsp enterica serovar Paratyphi A str ATCC 9150, version 2.01. It holds 20 reactions and 31 genes.

1. N-Acetylneuraminate lyase (ACNML), EC 4.1.3.3
   N-acetylneuraminate -> N-acetyl-D-mannosamine + Pyruvate  (cytosol)
   Genes: (SEEPA511_RS02515 or WP_001029662.1) or (SEEPA511_RS02515 or WP_001029662.1)

2. N-Acetyl-D-Mannosamine Kinase (AMANK), EC 2.7.1.60
   N-acetyl-D-mannosamine + ATP -> N-acetyl-D-mannosamine 6-phosphate(2-) + ADP + H+  (cytosol)
   Genes: WP_000433675.1 or WP_000208976.1 or SEEPA511_RS02530

3. N-acetylmannosamine 6-phosphate epimerase (AMANAPEr), EC 5.1.3.9
   N-acetyl-D-mannosamine 6-phosphate(2-) <-> N-acetyl-D-glucosamine 6-phosphate(2-)  (cytosol)
   Genes: SEEPA511_RS02525 or WP_000054244.1 or SEEPA511_RS10305 or WP_011233189.1

4. Phosphoacetylglucosamine Mutase (ACGAMPM), EC 5.4.2.3
   N-acetyl-D-glucosamine 6-phosphate(2-) <-> N-Acetyl-D-glucosamine 1-phosphate  (cytosol)
   Genes: WP_000816457.1 or SEEPA511_RS19465

5. UDP-N-Acetylglucosamine Diphosphorylase (UAGDP), EC 2.7.7.23
   N-Acetyl-D-glucosamine 1-phosphate + H+ + UTP -> Diphosphate + UDP-N-acetyl-alpha-D-glucosamine(2-)  (cytosol)
   Genes: 295319.3.3478_5_4.peg

6. UDP-N-acetylglucosamine 2-epimerase (UAG2E), EC 5.1.3.14
   UDP-N-acetyl-alpha-D-glucosamine(2-) <-> UDP-N-acetyl-D-mannosamine  (cytosol)
   Genes: SEEPA511_RS22850

7. UDP-N-acetyl-D-mannosamine oxidoreductase (UACMAMO), EC 1.1.1.336
   H2O + 2 NAD+ + UDP-N-acetyl-D-mannosamine -> 3 H+ + 2 NADH + UDP-N-acetyl-D-mannosaminouronate  (cytosol)
   Genes: SEEPA511_RS22845 or WP_000011241.1

8. UDP-N-acetyl-D-glucosamine 2-epimerase (Hydrolysis) (UAG2EMA), EC 3.2.1.183, 5.1.3.14, 5.1.3.7
   H2O + UDP-N-acetyl-alpha-D-glucosamine(2-) <-> N-acetyl-D-mannosamine + H+ + UDP  (cytosol)
   Genes: SEEPA511_RS22850

9. UDP-N-Acetylglucosamine 4-Epimerase (UAG4E), EC 5.1.3.7
   UDP-N-acetyl-alpha-D-glucosamine(2-) <-> UDP-N-acetyl-D-galactosamine(2-)  (cytosol)
   Genes: SEEPA511_RS08605 or (SEEPA511_RS08605 or SEEPA511_RS15290 or WP_001265459.1)

10. UDP-N-acetylglucosamine acyltransferase (UAGAAT), EC 2.3.1.129
   (R)-3-Hydroxytetradecanoyl-[acyl-carrier protein] + UDP-N-acetyl-alpha-D-glucosamine(2-) <-> acyl carrier protein + UDP-3-O-(3-hydroxytetradecanoyl)-N-acetylglucosamine  (cytosol)
   Genes: WP_000565950.1 or SEEPA511_RS18105

11. UDP-N-acetylglucosamine 1-carboxyvinyltransferase (EC 2.5.1.7) (UAGCVT_r)
   Phosphoenolpyruvate + UDP-N-acetyl-alpha-D-glucosamine(2-) <-> phosphate + UDP-N-acetyl-3-O-(1-carboxyvinyl)-D-glucosamine  (cytosol)
   Genes: WP_000357288.1 or SEEPA511_RS02690

12. N-Acetylglucosamine-6-Phosphate Deacetylase (AGDC), EC 3.5.1.25
   N-acetyl-D-glucosamine 6-phosphate(2-) + H2O -> Acetate + D-Glucosamine 6-phosphate  (cytosol)
   Genes: SEEPA511_RS08170 or WP_000271186.1

13. Glucosamine-6-Phosphate Deaminase (G6PDA), EC 3.5.99.6
   D-Glucosamine 6-phosphate + H2O -> D-Fructose 6-phosphate + Ammonium  (cytosol)
   Genes: WP_001237059.1 or SEEPA511_RS08175

14. Glutamine-Fructose-6-Phosphate Transaminase (GF6PTA), EC 2.6.1.16
   D-Fructose 6-phosphate + L-glutamine -> D-Glucosamine 6-phosphate + L-glutamate  (cytosol)
   Genes: 295319.3.3477.peg

15. Hexosaminidase (AHEXASE3), EC 3.2.1.52
   N,N-diacetylchitobiose + H2O <-> 2 N-acetyl-D-glucosamine  (cytosol)
   Genes: WP_000529339.1

16. N-Acetylglucosamine Kinase (ACGAMK), EC 2.7.1.59
   N-acetyl-D-glucosamine + ATP -> N-acetyl-D-glucosamine 6-phosphate(2-) + ADP + H+  (cytosol)

17. CDPglucose 4,6-hydro-lyase (CDPGHL), EC 4.2.1.45
   CDPglucose -> CDP-4-dehydro-6-deoxy-D-glucose + H2O  (cytosol)
   Genes: SEEPA511_RS15300

18. UDPglucosamine 4-epimerase (G4E)
   UDP-glucosamine <-> UDP-galactosamine  (cytosol)
   Genes: SEEPA511_RS08605 or SEEPA511_RS15290 or WP_001265459.1

19. Hexokinase (D-Glucosamine:ATP) (HEX10), EC 2.7.1.1, 2.7.1.8
   ATP + D-Glucosamine -> ADP + D-Glucosamine 6-phosphate + H+  (cytosol)

20. UDPgalactopyranose mutase (UDPGALM), EC 5.4.99.9
   UDP-D-galactose(2-) -> UDP-D-galacto-1,4-furanose  (cytosol)
   Genes: WP_001669310.1 or SEEPA511_RS08350